One subsystem of Path2Models BMID000000141483, a genome-scale metabolic model of Streptococcus pyogenes serotype M12 (strain MGAS2096): 1 reaction and 5 genes.
The model assigns no subsystems; reactions are grouped by the KEGG pathway of their KEGG reaction, so a group may be only a fragment of its pathway. Arrows are two-way because the pipeline did not curate directions.

reaction | equation | compartment | EC | gene rule | PMID
Acetyl-CoA:carbon-dioxide ligase (ADP-forming) | H(+) + malonyl-CoA(5-) + ADP + phosphate ⇌ acetyl-CoA(4-) + ATP + bicarbonate | intracellular | 6.4.1.2 | MGAS2096_Spy1511 or MGAS2096_Spy1512 or MGAS2096_Spy1513 or MGAS2096_Spy1515 or MGAS2096_Spy1516 | -

Subsystem: Aflatoxin biosynthesis